Pathway: beta-Alanine metabolism - Alteromonas sp. BL110
KEGG pathway alta00410
Organism: Alteromonas sp. BL110 (Prokaryotes > Bacteria > other Gammaproteobacteria > Alteromonas)
The steps and any description are KEGG's general ones. This genome's genes are matched to them by orthology.
Only part of this genome's gene assignments is listed here.
Class: Metabolism > Metabolism of other amino acids

Reactions:
Propenoyl-CoA <=> 3-Hydroxypropionyl-CoA. 3-Hydroxypropionyl-CoA <=> Propenoyl-CoA + H2O (R03045, EC 4.2.1.17). Catalysed by 3-hydroxyacyl-CoA dehydrogenase / enoyl-CoA hydratase / 3-hydroxybutyryl-CoA epimerase: fadJ (D1814_01870); 3-hydroxyacyl-CoA dehydrogenase / enoyl-CoA hydratase / 3-hydroxybutyryl-CoA epimerase / enoyl-CoA isomerase: fadB (D1814_04915).
3-Oxopropanoate => Acetyl-CoA. 3-Oxopropanoate + CoA + NAD+ <=> Acetyl-CoA + CO2 + NADH + H+ (R00705, EC 1.2.1.18, 1.2.1.27). Catalysed by malonate-semialdehyde dehydrogenase (acetylating) / methylmalonate-semialdehyde dehydrogenase: mmsA (D1814_10635), mmsA (D1814_11240).
3-Oxopropanoate => Acetyl-CoA. 3-Oxopropanoate + CoA + NADP+ <=> Acetyl-CoA + CO2 + NADPH + H+ (R00706, EC 1.2.1.18). Catalysed by malonate-semialdehyde dehydrogenase (acetylating) / methylmalonate-semialdehyde dehydrogenase: mmsA.
